2018-23-05-mb-genC3 (MaryAnnBlaetke/CBM_C3_C4_Metabolism): Valine, leucine and isoleucine biosynthesis
Organism: Arabidopsis thaliana
9 reactions and 14 genes.
The model file names no subsystems; reactions are grouped by the subsystem or pathway that their identifiers have in BiGG, VMH, KEGG or MetaCyc, so a group may be only a fragment of its pathway.

- 2-Aceto-2-hydroxybutanoate + H+, proton + NADPH -> 2,3-Dihydroxy-3-methylpentanoate + NADP+ in the chloroplast. Ketol-acid reductoisomerase (EC 1.1.1.86), encoded by AT3G58610. KEGG R05068.
- 2,3-Dihydroxy-3-methylpentanoate -> H2O, water + 3-Methyl-2-oxopentanoate in the chloroplast. DH-acid dehydratase (EC 4.2.1.9), encoded by AT3G23940. KEGG R05070.
- Acetyl-Coenzyme A + H2O, water + 3-Methyl-2-oxobutanoate -> 2-Isopropylmalate + CoA + H+, proton in the chloroplast. 2-IPM synthase (EC 2.3.3.13), encoded by MAML-4 or IMS1 or MAM1 or IMS2. KEGG R01213.
- 2-Isopropylmalate -> H2O, water + 2-Isopropylmaleate in the chloroplast. 3-IPM dehydratase (EC 4.2.1.33), encoded by (AT2G43090 or IPMI2 or IPMI1) and IIL1. KEGG R03968.
- H2O, water + 2-Isopropylmaleate -> 3-Isopropylmalate in the chloroplast. 3-IPM dehydratase (EC 4.2.1.33), encoded by (AT2G43090 or IPMI2 or IPMI1) and IIL1. KEGG R04001.
- 3-Isopropylmalate + NAD+ -> H+, proton + 2-Isopropyl-3-oxosuccinate + NADH in the chloroplast. 3-IPM dehydrogenase (EC 1.1.1.85), encoded by IMD2 or IMD1 or IMD3. KEGG R04426.
- 2-Acetolactate + H+, proton + NADPH -> 2,3-Dihydroxy-3-methylbutanoate + NADP+ in the chloroplast. Ketol-acid reductoisomerase (EC 1.1.1.86), encoded by AT3G58610. KEGG R04440.
- 2,3-Dihydroxy-3-methylbutanoate -> H2O, water + 3-Methyl-2-oxobutanoate in the chloroplast. DH-acid dehydratase (EC 4.2.1.9), encoded by AT3G23940. KEGG R04441.
- H+, proton + 2-Isopropyl-3-oxosuccinate -> 4-Methyl-2-oxopentanoate + CO2, carbon dioxide in the chloroplast. spontaneous (EC 1.1.1.85), encoded by IMD2 or IMD1 or IMD3 or AT1G80555. KEGG R01652.